A KEGG organism pathway
Organism: Candidatus Lokiarchaeum sp. GC14_75 (Prokaryotes > Archaea > Promethearchaeota > Lokiarchaeum) (part 2 of 2)
Genes are placed on KEGG's reference pathway by orthology. The organism may not use every step.

Further reactions:
* D-Fructose 6-phosphate <=> D-Fructose 1,6-bisphosphate. ATP + D-Fructose 6-phosphate <=> ADP + D-Fructose 1,6-bisphosphate (R00756, EC 2.7.1.11). Catalysed by ATP-dependent phosphofructokinase / diphosphate-dependent phosphofructokinase: pfkA1 (Lokiarch_20670), pfp (Lokiarch_47470).
* 2-Oxo-2,3-dihydrofuran-5-acetate <=> 3-Oxoadipate. 2-Oxo-2,3-dihydrofuran-5-acetate + H2O <=> 3-Oxoadipate (R02991, EC 3.1.1.24). Catalysed by 3-oxoadipate enol-lactonase: Lokiarch_36820, catD_3 (Lokiarch_53370).
* (Z)-But-2-ene-1,2,3-tricarboxylate <=> (2S,3R)-3-Hydroxybutane-1,2,3-tricarboxylate. (2S,3R)-3-Hydroxybutane-1,2,3-tricarboxylate <=> (Z)-But-2-ene-1,2,3-tricarboxylate + H2O (R04425, EC 4.2.1.99). Catalysed by aconitate hydratase A / 2-methylisocitrate dehydratase: acoA.
* Acetate <=> Acetyl-CoA. ATP + Acetate + CoA <=> ADP + Acetyl-CoA + Orthophosphate (R00229, EC 6.2.1.13). Catalysed by acetate---CoA ligase (ADP-forming) subunit alpha: Lokiarch_07390, Lokiarch_21150, sucD_1 (Lokiarch_27620), sucD_2 (Lokiarch_28000); acetate---CoA ligase (ADP-forming) subunit beta: Lokiarch_08070; acetate---CoA ligase (ADP-forming): sucD_5 (Lokiarch_45590).
* Glycolate <=> Glyoxylate. Glycolate + NAD+ <=> Glyoxylate + NADH + H+ (R00717, EC 1.1.1.26). Catalysed by glyoxylate reductase: gyaR_1, gyaR_2.
* Succinate + 2-Hydroxy-2,4-pentadienoate <=> 2-Hydroxy-6-oxonona-2,4-diene-1,9-dioate. 2-Hydroxy-2,4-pentadienoate + Succinate <=> 2-Hydroxy-6-oxonona-2,4-diene-1,9-dioate + H2O (R02603, EC 3.7.1.14). Catalysed by 2-hydroxy-6-oxonona-2,4-dienedioate hydrolase: bphD.
* Pyruvate <=> Phosphoenolpyruvate. ATP + Pyruvate <=> ADP + Phosphoenolpyruvate (R00200, EC 2.7.1.40). Catalysed by pyruvate kinase: pyk_1 (Lokiarch_08300), pyk_2 (Lokiarch_09380).
* Phosphoenolpyruvate <=> Enolpyruvoyl-2-diphospho-5'-guanosine. Phosphoenolpyruvate + GTP <=> Enolpyruvoyl-2-diphospho-5'-guanosine + Diphosphate (R12646, EC 2.7.7.105). Catalysed by 2-phospho-L-lactate/phosphoenolpyruvate guanylyltransferase: cofC.
* Enolpyruvoyl-2-diphospho-5'-guanosine + 7,8-Didemethyl-8-hydroxy-5-deazariboflavin <=> Dehydro coenzyme F420-0. Enolpyruvoyl-2-diphospho-5'-guanosine + 7,8-Didemethyl-8-hydroxy-5-deazariboflavin <=> GMP + Dehydro coenzyme F420-0 (R12648, EC 2.7.8.28). Catalysed by LPPG:FO 2-phospho-L-lactate transferase: cofD_1, cofD_2.
* Dehydro coenzyme F420-0 <=> Coenzyme F420-0. Coenzyme F420-0 + FMN <=> Dehydro coenzyme F420-0 + Reduced FMN (R12720, EC 1.3.8.17). Catalysed by dehydro coenzyme F420 reductase / coenzyme F420-0:L-glutamate ligase / coenzyme F420-1:gamma-L-glutamate ligase: cofE_1, cofE_3.
* Pyruvate <=> Acetyl-CoA. Pyruvate + CoA + NAD+ <=> Acetyl-CoA + CO2 + NADH + H+ (R00209, EC 1.2.1.104). Catalysed by dihydrolipoyl dehydrogenase: pdhD (Lokiarch_37950).
* (S)-3-Hydroxybutanoyl-CoA <=> Acetoacetyl-CoA. (S)-3-Hydroxybutanoyl-CoA + NADP+ <=> Acetoacetyl-CoA + NADPH + H+ (R01976, EC 1.1.1.157). Catalysed by 3-hydroxybutyryl-CoA dehydrogenase: mmgB_2, mmgB_4, mmgB_6, mmgB_7, mmgB_8.
* Oxaloacetate <=> Phosphoenolpyruvate. GTP + Oxaloacetate <=> GDP + Phosphoenolpyruvate + CO2 (R00431, EC 4.1.1.32). Catalysed by phosphoenolpyruvate carboxykinase (GTP): pckG (Lokiarch_01220).
* Oxaloacetate <=> Phosphoenolpyruvate. ITP + Oxaloacetate <=> IDP + Phosphoenolpyruvate + CO2 (R00726, EC 4.1.1.32). Catalysed by phosphoenolpyruvate carboxykinase (GTP): pckG.
* L-Glutamate <=> L-Glutamine. 2 L-Glutamate + NADP+ <=> L-Glutamine + 2-Oxoglutarate + NADPH + H+ (R00114, EC 1.4.1.13). Catalysed by glutamate synthase (NADPH) small chain: sudA_2, sudA_3.
* L-Glutamate <=> 2-Oxoglutarate. L-Glutamate + NAD+ + H2O <=> 2-Oxoglutarate + Ammonia + NADH + H+ (R00243, EC 1.4.1.3). Catalysed by glutamate dehydrogenase (NAD(P)+): gdhA_1, gdhA_2, gdhA_3.
* 2-Oxoglutarate <=> Succinyl-CoA. 2-Oxoglutarate + CoA + NAD+ <=> Succinyl-CoA + CO2 + NADH + H+ (R08549, EC 1.2.1.105). Catalysed by dihydrolipoyl dehydrogenase: pdhD.
* 4-Aminobutanoate <=> Succinate semialdehyde. 4-Aminobutanoate + 2-Oxoglutarate <=> Succinate semialdehyde + L-Glutamate (R01648, EC 2.6.1.19). Catalysed by 4-aminobutyrate aminotransferase: davT_1 (Lokiarch_02380); 4-aminobutyrate aminotransferase / (S)-3-amino-2-methylpropionate transaminase / 5-aminovalerate transaminase: davT_2.
* L-Glutamate <=> L-Glutamyl-tRNA(Glu). tRNA(Glu) + L-Glutamate + ATP <=> L-Glutamyl-tRNA(Glu) + Diphosphate + AMP (R05578, EC 6.1.1.17). Catalysed by glutamyl-tRNA synthetase: gltX (Lokiarch_26460), Lokiarch_38060.
* L-Glutamyl-tRNA(Glu) <=> (S)-4-Amino-5-oxopentanoate. L-Glutamyl-tRNA(Glu) + NADPH + H+ <=> (S)-4-Amino-5-oxopentanoate + tRNA(Glu) + NADP+ (R04109, EC 1.2.1.70). Catalysed by glutamyl-tRNA reductase: hemA_1 (Lokiarch_29940), hemA_2 (Lokiarch_30560).
* (S)-4-Amino-5-oxopentanoate <=> 5-Aminolevulinate. 5-Aminolevulinate <=> (S)-4-Amino-5-oxopentanoate (R02272, EC 5.4.3.8). Catalysed by glutamate-1-semialdehyde 2,1-aminomutase: hemL_1 (Lokiarch_19180), hemL_2 (Lokiarch_20200), hemL_4 (Lokiarch_29920), hemL_6 (Lokiarch_30600), hemL_7 (Lokiarch_49050).
* 5-Aminolevulinate <=> Porphobilinogen. 2 5-Aminolevulinate <=> Porphobilinogen + 2 H2O (R00036, EC 4.2.1.24). Catalysed by porphobilinogen synthase: hemB_1 (Lokiarch_29930), hemB_2 (Lokiarch_30610).
* Porphobilinogen <=> Hydroxymethylbilane. 4 Porphobilinogen + H2O <=> Hydroxymethylbilane + 4 Ammonia (R00084, EC 2.5.1.61). Catalysed by hydroxymethylbilane synthase: hemC_1 (Lokiarch_29910), hemC_2 (Lokiarch_30550).
* Hydroxymethylbilane <=> Uroporphyrinogen III. Hydroxymethylbilane <=> Uroporphyrinogen III + H2O (R03165, EC 4.2.1.75). Catalysed by uroporphyrinogen-III synthase: Lokiarch_29890; uroporphyrinogen III methyltransferase / synthase: sumT_2 (Lokiarch_30540).
* Uroporphyrinogen III <=> Precorrin 2. 2 S-Adenosyl-L-methionine + Uroporphyrinogen III <=> 2 S-Adenosyl-L-homocysteine + Precorrin 2 (R03194, EC 2.1.1.107). Catalysed by uroporphyrin-III C-methyltransferase: sumT_1 (Lokiarch_29900); uroporphyrinogen III methyltransferase / synthase: sumT_2.
* 3-Phospho-D-glycerate <=> 3-Phosphonooxypyruvate. 3-Phospho-D-glycerate + NAD+ <=> 3-Phosphonooxypyruvate + NADH + H+ (R01513, EC 1.1.1.95). Catalysed by D-3-phosphoglycerate dehydrogenase / 2-oxoglutarate reductase: serA (Lokiarch_50950).
* D-Fructose 6-phosphate <=> D-Fructose 1,6-bisphosphate. Diphosphate + D-Fructose 6-phosphate <=> Orthophosphate + D-Fructose 1,6-bisphosphate (R00764, EC 2.7.1.90). Catalysed by ATP-dependent phosphofructokinase / diphosphate-dependent phosphofructokinase: pfkA1, pfp.
* D-Ribose 5-phosphate <=> 5-Phospho-alpha-D-ribose 1-diphosphate. ATP + D-Ribose 5-phosphate <=> AMP + 5-Phospho-alpha-D-ribose 1-diphosphate (R01049, EC 2.7.6.1). Catalysed by ribose-phosphate pyrophosphokinase: prs_1 (Lokiarch_26810).
* L-Serine <=> O-Acetyl-L-serine. L-Serine + Acetyl-CoA <=> O-Acetyl-L-serine + CoA (R00586, EC 2.3.1.30). Catalysed by serine O-acetyltransferase: cysE_1 (Lokiarch_29880), cysE_2 (Lokiarch_30630).
* Hydrogen sulfide + O-Acetyl-L-serine <=> Acetate + L-Cysteine. O-Acetyl-L-serine + Hydrogen sulfide <=> L-Cysteine + Acetate (R00897, EC 2.5.1.47). Catalysed by cysteine synthase: cysK_1 (Lokiarch_22980).
* L-Serine <=> 5,10-Methylenetetrahydromethanopterin. L-Serine + 5,6,7,8-Tetrahydromethanopterin <=> 5,10-Methylenetetrahydromethanopterin + Glycine + H2O (R09099, EC 2.1.2.1). Catalysed by glycine hydroxymethyltransferase: glyA.
* 2-Phospho-D-glycerate <=> 3-Phospho-D-glycerate (R01518, EC 5.4.2.11). Catalysed by 2,3-bisphosphoglycerate-dependent phosphoglycerate mutase: gpmA_1 (Lokiarch_07850), gpmA_2 (Lokiarch_21680); 2,3-bisphosphoglycerate-dependent phosphoglycerate mutase: pspB (Lokiarch_43850).
* alpha-D-Glucose 6-phosphate <=> beta-D-Fructose 6-phosphate (R02740, EC 5.3.1.9). Catalysed by glucose-6-phosphate isomerase: pgi_1, pgi_2.
* 4-Hydroxybenzoate <=> Phenol. 4-Hydroxybenzoate <=> Phenol + CO2 (R01238, EC 4.1.1.61). Catalysed by flavin prenyltransferase: bsdB (Lokiarch_22800); vanillate/4-hydroxybenzoate decarboxylase subunit D: Lokiarch_13570.
* Formate <=> CO2. Formate + Coenzyme F420 <=> CO2 + Reduced coenzyme F420 (R10797, EC 1.17.98.3). Catalysed by formate dehydrogenase (coenzyme F420) beta subunit: fdhB, Lokiarch_42530.
* Formylmethanofuran <=> Formate. Formylmethanofuran + H2O <=> Formate + Methanofuran (R08060, EC 1.2.7.12). Catalysed by formylmethanofuran dehydrogenase subunit A: fhcA; formylmethanofuran dehydrogenase subunit B: fdhF; formylmethanofuran dehydrogenase subunit D: fmdC; 4Fe-4S ferredoxin: ndhI_3; 4Fe-4S ferredoxin: ndhI_2; formylmethanofuran dehydrogenase subunit E: Lokiarch_00970.
* Links Coenzyme M + 5-Methyl-H4SPT and 2-(Methylthio)ethanesulfonate + Tetrahydrosarcinapterin. 5-Methyl-H4SPT + Coenzyme M + 2 Sodium cation(side 1) <=> Tetrahydrosarcinapterin + 2-(Methylthio)ethanesulfonate + 2 Sodium cation(side 2) (R12291, EC 7.2.1.4). Catalysed by tetrahydromethanopterin S-methyltransferase subunit H: mtrH_1, mtrH_2, mtrH_3.
* Formaldehyde <=> 5,10-Methylenetetrahydromethanopterin. 5,6,7,8-Tetrahydromethanopterin + Formaldehyde <=> 5,10-Methylenetetrahydromethanopterin + H2O (R08058, EC 4.2.1.147). Catalysed by bifunctional enzyme Fae/Hps: Lokiarch_06870, Lokiarch_17920, Lokiarch_47420.
* Coenzyme F420 <=> Reduced coenzyme F420. Coenzyme F420 + Hydrogen <=> Reduced coenzyme F420 (R03025, EC 1.12.98.1). Catalysed by coenzyme F420 hydrogenase subunit beta: frhB_1 (Lokiarch_07380), frhB_3 (Lokiarch_09930), frhB_4 (Lokiarch_10850), fpoF_1 (Lokiarch_12690), frhB_5 (Lokiarch_19690), frhB_6 (Lokiarch_21140), frhB_9 (Lokiarch_51590).
* L-Aspartate 4-semialdehyde <=> (2S,4S)-4-Hydroxy-2,3,4,5-tetrahydrodipicolinate. L-Aspartate 4-semialdehyde + Pyruvate <=> (2S,4S)-4-Hydroxy-2,3,4,5-tetrahydrodipicolinate + H2O (R10147, EC 4.3.3.7). Catalysed by 4-hydroxy-tetrahydrodipicolinate synthase: dapA (Lokiarch_43250).
* 3-Oxopimeloyl-CoA <=> Glutaryl-CoA. 3-Oxopimeloyl-CoA + CoA <=> Glutaryl-CoA + Acetyl-CoA (R05586, EC 2.3.1.16). Catalysed by acetyl-CoA acyltransferase: fadA_1, fadA_2, fadA_3.
* Ammonia <=> L-Glutamine. ATP + L-Glutamate + Ammonia <=> ADP + Orthophosphate + L-Glutamine (R00253, EC 6.3.1.2). Catalysed by glutamine synthetase: glnA (Lokiarch_41520).
* Acrylic acid <=> Propenoyl-CoA. Acetyl-CoA + Acrylic acid <=> Acetate + Propenoyl-CoA (R05509, EC 2.8.3.12). Catalysed by glutaconate CoA-transferase, subunit A: catI_1 (Lokiarch_06790), catI_2 (Lokiarch_12250), gctA (Lokiarch_23330), catI_3 (Lokiarch_29040); glutaconate CoA-transferase, subunit B: catJ_1 (Lokiarch_06800), catJ_2 (Lokiarch_12260), catJ_3 (Lokiarch_23320).
* Methanethiol <=> Dimethyl sulfide. S-Adenosyl-L-methionine + Methanethiol <=> S-Adenosyl-L-homocysteine + Dimethyl sulfide (R11546, EC 2.1.1.334). Catalysed by methanethiol S-methyltransferase: Lokiarch_34420.
* Carbamoyl phosphate <=> Ammonia + CO2. ATP + Ammonia + HCO3- <=> ADP + Carbamoyl phosphate + H2O (R00150, EC 2.7.2.2). Catalysed by carbamate kinase: cpkA (Lokiarch_11520).
* UDP-glucose <=> UDP-glucuronate. UDP-glucose + H2O + 2 NAD+ <=> UDP-glucuronate + 2 NADH + 2 H+ (R00286, EC 1.1.1.22). Catalysed by UDPglucose 6-dehydrogenase: tuaD (Lokiarch_43230).
* O-Phospho-L-serine <=> L-Serine. O-Phospho-L-serine + H2O <=> L-Serine + Orthophosphate (R00582, EC 3.1.3.3). Catalysed by phosphoserine / homoserine phosphotransferase: Lokiarch_15350, Lokiarch_18490.
* Ethanol <=> Acetaldehyde. Ethanol + NAD+ <=> Acetaldehyde + NADH + H+ (R00754, EC 1.1.1.1). Catalysed by acetaldehyde dehydrogenase / alcohol dehydrogenase: adhE_2; alcohol dehydrogenase, propanol-preferring: adhT (Lokiarch_09150).
* D-Fructose 1-phosphate <=> Glycerone phosphate. D-Fructose 1-phosphate <=> Glycerone phosphate + D-Glyceraldehyde (R02568, EC 4.1.2.13). Catalysed by fructose-bisphosphate aldolase, class I: Lokiarch_20080, fbaB; fructose-bisphosphate aldolase / 2-amino-3,7-dideoxy-D-threo-hept-6-ulosonate synthase: aroA'_1, aroA'_2.
* D-Glucose 1-phosphate <=> alpha-D-Glucose. D-Glucose 1-phosphate + H2O <=> alpha-D-Glucose + Orthophosphate (R00947, EC 3.1.3.10). Catalysed by glucose-1-phosphatase: yihX_2 (Lokiarch_32210), yihX_3 (Lokiarch_53580).
* beta-D-Glucose <=> beta-D-Glucose 6-phosphate. ATP + beta-D-Glucose <=> ADP + beta-D-Glucose 6-phosphate (R01600, EC 2.7.1.2). Catalysed by glucokinase: glcK (Lokiarch_24250).
* alpha-D-Glucose <=> alpha-D-Glucose 6-phosphate. ATP + alpha-D-Glucose <=> ADP + alpha-D-Glucose 6-phosphate (R01786, EC 2.7.1.2). Catalysed by glucokinase: glcK.
* D-Glucose 1-phosphate <=> alpha-D-Glucose 6-phosphate (R00959, EC 5.4.2.2). Catalysed by phosphomannomutase / phosphoglucomutase: glmM_2 (Lokiarch_24240).
* Butanal <=> Butanoyl-CoA. Butanal + CoA + NAD+ <=> Butanoyl-CoA + NADH + H+ (R01172, EC 1.2.1.10). Catalysed by acetaldehyde dehydrogenase / alcohol dehydrogenase: adhE_2.
* myo-Inositol <=> 2,4,6/3,5-Pentahydroxycyclohexanone. myo-Inositol + NAD+ <=> 2,4,6/3,5-Pentahydroxycyclohexanone + NADH + H+ (R01183, EC 1.1.1.18). Catalysed by myo-inositol 2-dehydrogenase / D-chiro-inositol 1-dehydrogenase: idhA (Lokiarch_13940).
* L-Homoserine <=> O-Phospho-L-homoserine. ATP + L-Homoserine <=> ADP + O-Phospho-L-homoserine (R01771, EC 2.7.1.39). Catalysed by phosphoserine / homoserine phosphotransferase: Lokiarch_15350, Lokiarch_18490.
* O-Phospho-L-homoserine <=> L-Threonine. O-Phospho-L-homoserine + H2O <=> L-Threonine + Orthophosphate (R01466, EC 4.2.3.1). Catalysed by threonine synthase: thrC_1 (Lokiarch_15450), thrC_2 (Lokiarch_42950).
* L-Threonine <=> Glycine. L-Threonine <=> Glycine + Acetaldehyde (R00751, EC 4.1.2.48). Catalysed by threonine aldolase: ltaE (Lokiarch_21070).
* L-Homoserine <=> L-Aspartate 4-semialdehyde. L-Homoserine + NAD+ <=> L-Aspartate 4-semialdehyde + NADH + H+ (R01773, EC 1.1.1.3). Catalysed by homoserine dehydrogenase: hom_1 (Lokiarch_15470), hom_2 (Lokiarch_42930); bifunctional aspartokinase / homoserine dehydrogenase 1: Lokiarch_21900.
* L-Homoserine <=> L-Aspartate 4-semialdehyde. L-Homoserine + NADP+ <=> L-Aspartate 4-semialdehyde + NADPH + H+ (R01775, EC 1.1.1.3). Catalysed by homoserine dehydrogenase: hom_1, hom_2; bifunctional aspartokinase / homoserine dehydrogenase 1: Lokiarch_21900.
* L-Homoserine <=> O-Succinyl-L-homoserine. Succinyl-CoA + L-Homoserine <=> CoA + O-Succinyl-L-homoserine (R01777, EC 2.3.1.46). Catalysed by homoserine O-acetyltransferase/O-succinyltransferase: metX_2 (Lokiarch_30640).
* L-Rhamnose <=> L-Rhamnulose (R02437, EC 5.3.1.14). Catalysed by L-rhamnose isomerase: rhaA (Lokiarch_17880).
* (S)-Lactate <=> Pyruvate. (S)-Lactate + NAD+ <=> Pyruvate + NADH + H+ (R00703, EC 1.1.1.27). Catalysed by L-lactate dehydrogenase: Lokiarch_04710, ldh (Lokiarch_42810).
* N-Succinyl-LL-2,6-diaminoheptanedioate <=> LL-2,6-Diaminoheptanedioate. N-Succinyl-LL-2,6-diaminoheptanedioate + H2O <=> Succinate + LL-2,6-Diaminoheptanedioate (R02734, EC 3.5.1.18). Catalysed by succinyl-diaminopimelate desuccinylase: dapE_1 (Lokiarch_05180), Lokiarch_16710, dapE_4 (Lokiarch_34620), dapE_5 (Lokiarch_46060), Lokiarch_52880.
* LL-2,6-Diaminoheptanedioate <=> meso-2,6-Diaminoheptanedioate (R02735, EC 5.1.1.7). Catalysed by diaminopimelate epimerase: dapF_1 (Lokiarch_02200), dapF_2 (Lokiarch_43020).
* meso-2,6-Diaminoheptanedioate <=> L-Lysine. meso-2,6-Diaminoheptanedioate <=> L-Lysine + CO2 (R00451, EC 4.1.1.20). Catalysed by diaminopimelate decarboxylase: btrK (Lokiarch_34170).
* L-Fuculose 1-phosphate <=> (S)-Lactaldehyde + Glycerone phosphate. L-Fuculose 1-phosphate <=> Glycerone phosphate + (S)-Lactaldehyde (R02262, EC 4.1.2.17). Catalysed by L-fuculose-phosphate aldolase: fucA_1 (Lokiarch_47690), fucA_2 (Lokiarch_49870).
* 2-Carboxy-2,5-dihydro-5-oxofuran-2-acetate <=> 2-Oxo-2,3-dihydrofuran-5-acetate. 2-Carboxy-2,5-dihydro-5-oxofuran-2-acetate <=> 2-Oxo-2,3-dihydrofuran-5-acetate + CO2 (R03470, EC 4.1.1.44). Catalysed by 4-carboxymuconolactone decarboxylase: Lokiarch_10540, Lokiarch_37850.
* 7-Methyl-3-oxo-6-octenoyl-CoA <=> 5-Methylhex-4-enoyl-CoA + Acetyl-CoA. 7-Methyl-3-oxo-6-octenoyl-CoA + CoA <=> 5-Methylhex-4-enoyl-CoA + Acetyl-CoA (R08091, EC 2.3.1.16). Catalysed by acetyl-CoA acyltransferase: fadA_1, fadA_2, fadA_3.
* 5-Methyl-3-oxo-4-hexenoyl-CoA <=> 3-Methylcrotonyl-CoA. 5-Methyl-3-oxo-4-hexenoyl-CoA + CoA <=> 3-Methylcrotonyl-CoA + Acetyl-CoA (R08095, EC 2.3.1.16). Catalysed by acetyl-CoA acyltransferase: fadA_1, fadA_2, fadA_3.
* N-Succinyl-LL-2,6-diaminoheptanedioate <=> N-Succinyl-2-L-amino-6-oxoheptanedioate. N-Succinyl-LL-2,6-diaminoheptanedioate + 2-Oxoglutarate <=> N-Succinyl-2-L-amino-6-oxoheptanedioate + L-Glutamate (R04475, EC 2.6.1.17). Catalysed by acetylornithine/N-succinyldiaminopimelate aminotransferase: argD (Lokiarch_44760).
* 1,2-Dichloroethane <=> 2-Chloroethanol. 1,2-Dichloroethane + H2O <=> 2-Chloroethanol + Hydrochloric acid (R05284, EC 3.8.1.5). Catalysed by haloalkane dehalogenase: dhlA (Lokiarch_30800).
* trans-1,3-Dichloropropene <=> trans-3-Chloro-2-propene-1-ol. trans-1,3-Dichloropropene + H2O <=> trans-3-Chloro-2-propene-1-ol + Hydrochloric acid (R05367, EC 3.8.1.5). Catalysed by haloalkane dehalogenase: dhlA.
* trans-3-Chloro-2-propene-1-ol <=> trans-3-Chloroallyl aldehyde. trans-3-Chloro-2-propene-1-ol + NAD+ <=> trans-3-Chloroallyl aldehyde + NADH + H+ (R05233, EC 1.1.1.1). Catalysed by acetaldehyde dehydrogenase / alcohol dehydrogenase: adhE_2; alcohol dehydrogenase, propanol-preferring: adhT.
* cis-1,3-Dichloropropene <=> cis-3-Chloro-2-propene-1-ol. cis-1,3-Dichloropropene + H2O <=> cis-3-Chloro-2-propene-1-ol + Hydrochloric acid (R05368, EC 3.8.1.5). Catalysed by haloalkane dehalogenase: dhlA.
* cis-3-Chloro-2-propene-1-ol <=> cis-3-Chloroallyl aldehyde. cis-3-Chloro-2-propene-1-ol + NAD+ <=> cis-3-Chloroallyl aldehyde + NADH + H+ (R05234, EC 1.1.1.1). Catalysed by acetaldehyde dehydrogenase / alcohol dehydrogenase: adhE_2; alcohol dehydrogenase, propanol-preferring: adhT.
* 1,3,4,6-Tetrachloro-1,4-cyclohexadiene <=> 2,4,5-Trichloro-2,5-cyclohexadiene-1-ol. 1,3,4,6-Tetrachloro-1,4-cyclohexadiene + H2O <=> 2,4,5-Trichloro-2,5-cyclohexadiene-1-ol + Hydrochloric acid (R05369, EC 3.8.1.5). Catalysed by haloalkane dehalogenase: dhlA.
* 2,4,5-Trichloro-2,5-cyclohexadiene-1-ol <=> 2,5-Dichloro-2,5-cyclohexadiene-1,4-diol. 2,4,5-Trichloro-2,5-cyclohexadiene-1-ol + H2O <=> 2,5-Dichloro-2,5-cyclohexadiene-1,4-diol + Hydrochloric acid (R05370, EC 3.8.1.5). Catalysed by haloalkane dehalogenase: dhlA.
* Benzoylacetyl-CoA <=> Benzoyl-CoA. Benzoylacetyl-CoA + CoA <=> Benzoyl-CoA + Acetyl-CoA (R05506, EC 2.3.1.16). Catalysed by acetyl-CoA acyltransferase: fadA_1, fadA_2, fadA_3.
* 1-Hydroxymethylnaphthalene <=> 1-Naphthaldehyde. 1-Hydroxymethylnaphthalene + NAD+ <=> 1-Naphthaldehyde + NADH + H+ (R06917, EC 1.1.1.1). Catalysed by acetaldehyde dehydrogenase / alcohol dehydrogenase: adhE_2; alcohol dehydrogenase, propanol-preferring: adhT.
* (2-Naphthyl)methanol <=> 2-Naphthaldehyde. (2-Naphthyl)methanol + NAD+ <=> 2-Naphthaldehyde + NADH + H+ (R06927, EC 1.1.1.1). Catalysed by acetaldehyde dehydrogenase / alcohol dehydrogenase: adhE_2; alcohol dehydrogenase, propanol-preferring: adhT.
* Phenylacetonitrile <=> Phenylacetic acid. Phenylacetonitrile + 2 H2O <=> Phenylacetic acid + Ammonia (R07855, EC 3.5.5.1). Catalysed by nitrilase: nitA (Lokiarch_49440).
* beta-1,2,3,4,5,6-Hexachlorocyclohexane <=> beta-2,3,4,5,6-Pentachlorocyclohexanol. beta-1,2,3,4,5,6-Hexachlorocyclohexane + H2O <=> beta-2,3,4,5,6-Pentachlorocyclohexanol + Hydrochloric acid (R07669, EC 3.8.1.5). Catalysed by haloalkane dehalogenase: dhlA.
* beta-2,3,4,5,6-Pentachlorocyclohexanol <=> beta-2,3,5,6-Tetrachloro-1,4-cyclohexanediol. beta-2,3,4,5,6-Pentachlorocyclohexanol + H2O <=> beta-2,3,5,6-Tetrachloro-1,4-cyclohexanediol + Hydrochloric acid (R07670, EC 3.8.1.5). Catalysed by haloalkane dehalogenase: dhlA.
* Benzonitrile <=> Benzoate. Benzonitrile + 2 H2O <=> Benzoate + Ammonia (R05591, EC 3.5.5.1). Catalysed by nitrilase: nitA.
* Trinitrotoluene <=> 4-Hydroxylamino-2,6-dinitrotoluene. Trinitrotoluene + 2 NADPH + 2 H+ <=> 4-Hydroxylamino-2,6-dinitrotoluene + 2 NADP+ + H2O (R08014, EC 1.-.-.-). Catalysed by N-ethylmaleimide reductase: nemA (Lokiarch_00210).
* 2,4-Diamino-6-nitrotoluene <=> 2,4-Diamino-6-hydroxylaminotoluene (R08034, EC 1.2.7.1). Catalysed by pyruvate ferredoxin oxidoreductase alpha subunit: vorA, porA_1; pyruvate ferredoxin oxidoreductase beta subunit: porB; pyruvate ferredoxin oxidoreductase delta subunit: vorD_3, vorD_4; pyruvate ferredoxin oxidoreductase gamma subunit: porC_1, porG, porC_2.
* Trinitrotoluene <=> 4-Hydroxylamino-2,6-dinitrotoluene. Trinitrotoluene + 2 NADH + 2 H+ <=> 4-Hydroxylamino-2,6-dinitrotoluene + 2 NAD+ + H2O (R08017, EC 1.-.-.-). Catalysed by N-ethylmaleimide reductase: nemA.
* Trinitrotoluene <=> 2-Hydroxylamino-4,6-dinitrotoluene. Trinitrotoluene + 2 NADH + 2 H+ <=> 2-Hydroxylamino-4,6-dinitrotoluene + 2 NAD+ + H2O (R08042, EC 1.-.-.-). Catalysed by N-ethylmaleimide reductase: nemA.
* Citronellate <=> Citronellyl-CoA. Citronellate + CoA + ATP <=> Citronellyl-CoA + AMP + Diphosphate (R08088, EC 6.2.1.-). Catalysed by citronellyl-CoA synthetase: Lokiarch_14090, Lokiarch_26070, Lokiarch_27790.
* 1D-chiro-Inositol <=> 1-Keto-D-chiro-inositol. 1D-chiro-Inositol + NAD+ <=> 1-Keto-D-chiro-inositol + NADH + H+ (R09951, EC 1.1.1.369). Catalysed by myo-inositol 2-dehydrogenase / D-chiro-inositol 1-dehydrogenase: idhA.
* 3,24-Dioxocholest-4-en-26-oyl-CoA <=> 3-Oxochol-4-en-24-oyl-CoA. 3,24-Dioxocholest-4-en-26-oyl-CoA + CoA <=> 3-Oxochol-4-en-24-oyl-CoA + Propanoyl-CoA (R13467, EC 2.3.1.16). Catalysed by acetyl-CoA acyltransferase: fadA_1, fadA_2, fadA_3.
* 3,22-Dioxochol-4-en-24-oyl-CoA <=> 3-Oxopregnene-20-carboxyl-CoA. 3,22-Dioxochol-4-en-24-oyl-CoA + CoA <=> 3-Oxopregnene-20-carboxyl-CoA + Acetyl-CoA (R13471, EC 2.3.1.16). Catalysed by acetyl-CoA acyltransferase: fadA_1, fadA_2, fadA_3.
* 3-[(3aS,4S,5R,7aS)-5-Hydroxy-7a-methyl-1-oxooctahydro-1H-inden-4-yl]-3-oxopropanoyl-CoA <=> (3aS,4S,5R,7aS)-5-Hydroxy-7a-methyl-1-oxooctahydro-1H-indene-4-carboxyl-CoA + Acetyl-CoA. 3-[(3aS,4S,5R,7aS)-5-Hydroxy-7a-methyl-1-oxooctahydro-1H-inden-4-yl]-3-oxopropanoyl-CoA + CoA <=> (3aS,4S,5R,7aS)-5-Hydroxy-7a-methyl-1-oxooctahydro-1H-indene-4-carboxyl-CoA + Acetyl-CoA (R13479, EC 2.3.1.16). Catalysed by acetyl-CoA acyltransferase: fadA_1, fadA_2, fadA_3.
* 9-Carboxy-6-methyl-3,7-dioxononanoyl-CoA <=> 7-Carboxy-4-methyl-5-oxoheptanoyl-CoA. 9-Carboxy-6-methyl-3,7-dioxononanoyl-CoA + CoA <=> 7-Carboxy-4-methyl-5-oxoheptanoyl-CoA + Acetyl-CoA (R13483, EC 2.3.1.16). Catalysed by acetyl-CoA acyltransferase: fadA_1, fadA_2, fadA_3.

Other genes on the map:
* Lokiarch_04110: Cupin domain protein [K26933; EC 4.2.99.25]

Name of this pathway: Microbial metabolism in diverse environments - Candidatus Lokiarchaeum sp. GC14_75
KEGG pathway loki01120
